Dethiosulfovibrio_0 (cgj-tang/MAMBO_MCMC_run): Fatty acid biosynthesis
Organism: Dethiosulfovibrio peptidovorans DSM 11002
19 reactions and 12 genes.
The model file names no subsystems; reactions are grouped by the subsystem or pathway that their identifiers have in BiGG, VMH, KEGG or MetaCyc, so a group may be only a fragment of its pathway.

1. Acyl carrier protein acetyltransferase
   CoA + H+ + hexadecanoyl-acp ⇌ Palmitoyl-CoA + ACP  (cytosol_0)
   Genes: fig|469381.5.peg.753

2. Malonyl CoA acyl carrier protein S malonyltransferase, EC 2.3.1.39, 2.3.1.85, 2.3.1.86
   H+ + Malonyl-CoA + ACP ⇌ CoA + Malonyl-acyl-carrierprotein-  (cytosol_0)
   Genes: fig|469381.5.peg.753

3. butyryl acyl carrier protein malonyl acyl carrier protein C acyltransferase decarboxylating, EC 2.3.1.179, 2.3.1.180, 2.3.1.41
   Butyryl-ACP + Malonyl-acyl-carrierprotein- → CO2 + 3-Oxohexanoyl-[acp] + ACP  (cytosol_0)
   Genes: ((fig|469381.5.peg.751) or (fig|469381.5.peg.2147) or (fig|469381.5.peg.405) or (fig|469381.5.peg.406) or (fig|469381.5.peg.2146)) and (fig|469381.5.peg.756)

4. (3R)-3-Hydroxyhexanoyl-[acyl-carrier-protein]:NADP+ oxidoreductase, EC 1.1.1.100, 2.3.1.85, 2.3.1.86
   NADP + D-3-Hydroxyhexanoyl-[acp] ⇌ NADPH + 3-Oxohexanoyl-[acp]  (cytosol_0)
   Genes: (fig|469381.5.peg.754) or (fig|469381.5.peg.1255)

5. acetyl-CoA:[acyl-carrier-protein] S-acetyltransferase, EC 2.3.1.179, 2.3.1.180, 2.3.1.38
   Acetyl-CoA + ACP ⇌ CoA + Acetyl-ACP  (cytosol_0)
   Genes: (fig|469381.5.peg.756) and ((fig|469381.5.peg.2147) or (fig|469381.5.peg.751) or (fig|469381.5.peg.2146) or (fig|469381.5.peg.405) or (fig|469381.5.peg.406))

6. Acyl acyl carrier protein malonyl acyl carrier protein C acyltransferase decarboxylating, EC 2.3.1.179, 2.3.1.180, 2.3.1.41
   Malonyl-acyl-carrierprotein- + Acetyl-ACP → CO2 + Acetoacetyl-ACP + ACP  (cytosol_0)
   Genes: ((fig|469381.5.peg.406) or (fig|469381.5.peg.405) or (fig|469381.5.peg.2146) or (fig|469381.5.peg.751) or (fig|469381.5.peg.2147)) and (fig|469381.5.peg.756)

7. (3R)-3-Hydroxybutanoyl-[acyl-carrier protein]:NADP+ oxidoreductase, EC 1.1.1.100, 2.3.1.85, 2.3.1.86
   NADP + (R)-3-Hydroxybutanoyl-[acyl-carrier protein] ⇌ NADPH + Acetoacetyl-ACP  (cytosol_0)
   Genes: (fig|469381.5.peg.754) or (fig|469381.5.peg.1255)

8. hexanoyl acyl carrier protein malonyl acyl carrier protein C acyltransferase decarboxylating, EC 2.3.1.179, 2.3.1.180, 2.3.1.41
   H+ + Hexanoyl-ACP + Malonyl-acyl-carrierprotein- → CO2 + 3-oxooctanoyl-acp + ACP  (cytosol_0)
   Genes: (fig|469381.5.peg.756) and ((fig|469381.5.peg.2147) or (fig|469381.5.peg.751) or (fig|469381.5.peg.2146) or (fig|469381.5.peg.405) or (fig|469381.5.peg.406))

9. (3R)-3-Hydroxyoctanoyl-[acyl-carrier-protein]:NADP+ oxidoreductase, EC 1.1.1.100, 2.3.1.85, 2.3.1.86
   NADP + (R)-3-Hydroxyoctanoyl-[acyl-carrier protein] ⇌ NADPH + H+ + 3-oxooctanoyl-acp  (cytosol_0)
   Genes: (fig|469381.5.peg.1255) or (fig|469381.5.peg.754)

10. Decanoyl acyl carrier protein malonyl acyl carrier protein C acyltransferase decarboxylating, EC 2.3.1.179, 2.3.1.180, 2.3.1.41
   Decanoyl-ACP + Malonyl-acyl-carrierprotein- → CO2 + 3-oxododecanoyl-acp + ACP  (cytosol_0)
   Genes: ((fig|469381.5.peg.2147) or (fig|469381.5.peg.751) or (fig|469381.5.peg.2146) or (fig|469381.5.peg.406) or (fig|469381.5.peg.405)) and (fig|469381.5.peg.756)

11. (3R)-3-Hydroxydodecanoyl-[acyl-carrier-protein]:NADP+ oxidoreductase, EC 1.1.1.100, 2.3.1.85, 2.3.1.86
   NADP + D-3-Hydroxydodecanoyl-[acp] ⇌ NADPH + 3-oxododecanoyl-acp  (cytosol_0)
   Genes: (fig|469381.5.peg.754) or (fig|469381.5.peg.1255)

12. dodecanoyl acyl carrier protein malonyl acyl carrier protein C acyltransferase decarboxylating, EC 2.3.1.179, 2.3.1.180, 2.3.1.41
   Dodecanoyl-ACP + Malonyl-acyl-carrierprotein- → CO2 + 3-oxotetradecanoyl-acp + ACP  (cytosol_0)
   Genes: ((fig|469381.5.peg.2147) or (fig|469381.5.peg.751) or (fig|469381.5.peg.2146) or (fig|469381.5.peg.406) or (fig|469381.5.peg.405)) and (fig|469381.5.peg.756)

13. 3R 3 Hydroxytetradecanoyl acyl carrier protein NADP oxidoreductase, EC 1.1.1.100, 2.3.1.85, 2.3.1.86
   NADP + HMA ⇌ NADPH + 3-oxotetradecanoyl-acp  (cytosol_0)
   Genes: (fig|469381.5.peg.754) or (fig|469381.5.peg.1255)

14. Tetradecanoyl acyl carrier protein malonyl acyl carrier protein C acyltransferase decarboxylating, EC 2.3.1.179, 2.3.1.180, 2.3.1.41
   Myristoyl-ACP + Malonyl-acyl-carrierprotein- → CO2 + 3-oxohexadecanoyl-acp + ACP  (cytosol_0)
   Genes: (fig|469381.5.peg.756) and ((fig|469381.5.peg.751) or (fig|469381.5.peg.2147) or (fig|469381.5.peg.405) or (fig|469381.5.peg.406) or (fig|469381.5.peg.2146))

15. (3R)-3-Hydroxypalmitoyl-[acyl-carrier-protein]:NADP+ oxidoreductase, EC 1.1.1.100, 2.3.1.85, 2.3.1.86
   NADP + R-3-hydroxypalmitoyl-acyl-carrierprotein- ⇌ NADPH + 3-oxohexadecanoyl-acp  (cytosol_0)
   Genes: (fig|469381.5.peg.754) or (fig|469381.5.peg.1255)

16. Octanoyl acyl carrier protein malonyl acyl carrier protein C acyltransferase decarboxylating, EC 2.3.1.179, 2.3.1.180, 2.3.1.41
   Octanoyl-ACP + Malonyl-acyl-carrierprotein- → CO2 + 3-oxodecanoyl-acp + ACP  (cytosol_0)
   Genes: (fig|469381.5.peg.756) and ((fig|469381.5.peg.406) or (fig|469381.5.peg.405) or (fig|469381.5.peg.2146) or (fig|469381.5.peg.751) or (fig|469381.5.peg.2147))

17. (3R)-3-Hydroxydecanoyl-[acyl-carrier-protein]:NADP+ oxidoreductase, EC 1.1.1.100, 2.3.1.85, 2.3.1.86
   NADP + (R)-3-Hydroxydecanoyl-[acyl-carrier protein] ⇌ NADPH + H+ + 3-oxodecanoyl-acp  (cytosol_0)
   Genes: (fig|469381.5.peg.1255) or (fig|469381.5.peg.754)

18. Palmitate:CoA ligase (AMP-forming), EC 6.2.1.3
   ATP + CoA + Palmitate → PPi + AMP + H+ + Palmitoyl-CoA  (cytosol_0)
   Genes: (fig|469381.5.peg.2405) or (fig|469381.5.peg.1736)

19. Acetyl-CoA:carbon-dioxide ligase (ADP-forming), EC 6.4.1.2
   ATP + Acetyl-CoA + H2CO3 ⇌ ADP + Phosphate + H+ + Malonyl-CoA  (cytosol_0)
   Genes: fig|469381.5.peg.893

Genes: fig|469381.5.peg.751, fig|469381.5.peg.2147, fig|469381.5.peg.405, fig|469381.5.peg.406, fig|469381.5.peg.2146, fig|469381.5.peg.756, fig|469381.5.peg.753, fig|469381.5.peg.754, fig|469381.5.peg.1255, fig|469381.5.peg.2405, fig|469381.5.peg.1736, fig|469381.5.peg.893